Thiamine metabolism in Gardnerella vaginalis
Subsystem of 2702.523 (emmamglass/bacterialvaginosis_interactions), a genome-scale metabolic model of Gardnerella vaginalis. It holds 8 reactions and 7 genes.
The model file names no subsystems; reactions are grouped by the subsystem or pathway that their identifiers have in BiGG, VMH, KEGG or MetaCyc, so a group may be only a fragment of its pathway.
Identifiers like gvh:HMPREF9231_0569 are KEGG genes, often of other species, which seem to stand in for this genome's matching genes.

1. Thiamin Hydrolase, EC 3.5.99.2
   Toxopyrimidine + 4-Methyl-5--2-hydroxyethyl-thiazole -> Thiamin + H2O  (cytosol)
   Genes: gvh:HMPREF9231_0569

2. Thiamine Pyrophosphokinase, EC 2.7.6.2
   ATP + Thiamin <-> AMP + TPP + H+  (cytosol)
   Genes: gvg:HMPREF0421_21167

3. Thiamin Diphosphate Phosphohydrolase, EC 3.6.1.15
   H2O + TPP <-> Phosphate + H+ + Thiamine phosphate  (cytosol)
   Genes: psuu:Psuf_007680

4. Rxnqt-4191.D, EC 3.1.3.-, 3.1.3.100, 3.1.3.2
   Thiamine phosphate + H2O -> Phosphate + H+ + Thiamin  (cytosol)
   Genes: psuu:Psuf_007680

5. Hydroxyethylthiazole Kinase, EC 2.7.1.50
   ATP + 4-Methyl-5--2-hydroxyethyl-thiazole <-> 4-Methyl-5--2-phosphoethyl-thiazole + ADP + H+  (cytosol)
   Genes: gvh:HMPREF9231_0090 or gvh:HMPREF9231_0999

6. glycine oxidase, EC 1.4.3.19
   Glycine -> Iminoglycine + 2 H+  (cytosol)
   Genes: gvh:HMPREF9231_1298

7. Hydroxymethylpyrimidine Kinase (Phosphorylating), EC 2.7.1.49
   ATP + Toxopyrimidine <-> ADP + H+ + 4-Amino-5-phosphomethyl-2-methylpyrimidine  (cytosol)
   Genes: gvg:HMPREF0421_20209

8. Hydroxymethylpyrimidine Phosphokinase, EC 2.7.4.7
   4-Amino-5-phosphomethyl-2-methylpyrimidine + ATP <-> 4-Amino-2-methyl-5-diphosphomethylpyrimidine + ADP  (cytosol)
   Genes: gvg:HMPREF0421_20209

Genes: gvh:HMPREF9231_0569, gvg:HMPREF0421_21167, psuu:Psuf_007680, gvh:HMPREF9231_0090, gvh:HMPREF9231_0999, gvh:HMPREF9231_1298, gvg:HMPREF0421_20209